methylglyoxal degradation III in Diaphorobacter nitroreducens
Subsystem of Diaphorobacter-nitroreducens (paromita98/RECONSTRUCTION-OF-GENOME-SCALE-METABOLIC-MODEL), a genome-scale metabolic model of Diaphorobacter nitroreducens. It holds 26 reactions and 1 gene.

1. Glycerol:NAD+ oxidoreductase, EC 1.1.1.1
   NAD + Glycerol <-> H+ + NADH + D-Glyceraldehyde  (cytosol)

2. Glycerol:NADP+ oxidoreductase, EC 1.1.1.2
   NADP + Glycerol <-> H+ + NADPH + D-Glyceraldehyde  (cytosol)
   Genes: NZ_CP016278_1_2529221_2528169

3. Xylitol:NADP+ oxidoreductase, EC 1.1.1.21, 1.1.1.139
   NADP + Xylitol <-> H+ + NADPH + Xylose  (cytosol)

4. L-Arabitol:NAD+ 1-oxidoreductase, EC 1.1.1.21, 1.1.1.139
   NAD + L-Lyxitol <-> H+ + NADH + L-Arabinose  (cytosol)

5. L-Arabitol:NADP+ 1-oxidoreductase, EC 1.1.1.21, 1.1.1.139
   NADP + L-Lyxitol <-> H+ + NADPH + L-Arabinose  (cytosol)

6. D-Glucitol:NADP+ 1-oxidoreductase, EC 1.1.1.21, 1.1.1.139
   NADP + Sorbitol <-> H+ + D-Glucose + NADPH  (cytosol)

7. Propane-1,2-diol:NAD+ 1-oxidoreductase, EC 1.1.1.55
   NADP + 1,2-Propanediol <-> H+ + NADPH + Lactaldehyde  (cytosol)
   Genes: NZ_CP016278_1_2529221_2528169

8. Lactaldehyde:NAD+ 1-oxidoreductase, EC 1.1.1.21, 1.1.1.139
   NAD + Lactaldehyde <-> H+ + NADH + 2-Oxopropanal  (cytosol)

9. (R)-Lactaldehyde:NAD+ oxidoreductase, EC 1.1.1.21, 1.1.1.139
   NAD + D-Lactaldehyde <-> H+ + NADH + 2-Oxopropanal  (cytosol)

10. Lactaldehyde:NAD+ 1-oxidoreductase, EC 1.1.1.21, 1.1.1.139
   NAD + L-Lactaldehyde <-> H+ + NADH + 2-Oxopropanal  (cytosol)

11. Alditol:NAD+ 1-oxidoreductase, EC 1.1.1.21, 1.1.1.139
   NAD + Alditol <-> H+ + NADH + Aldose  (cytosol)

12. Alditol:NADP+ 1-oxidoreductase, EC 1.1.1.21, 1.1.1.139
   NADP + Alditol <-> H+ + NADPH + Aldose  (cytosol)

13. galactitol:NAD+ 1-oxidoreductase, EC 1.1.1.21, 1.1.1.139
   H+ + NADH + Galactose <-> NAD + Dulcose  (cytosol)

14. galactitol:NADP+ 1-oxidoreductase, EC 1.1.1.21, 1.1.1.139
   H+ + NADPH + Galactose <-> NADP + Dulcose  (cytosol)

15. galactitol:NAD+ 1-oxidoreductase, EC 1.1.1.21, 1.1.1.139
   H+ + NADH + beta D-Galactose <-> NAD + Dulcose  (cytosol)

16. galactitol:NAD+ 1-oxidoreductase, EC 1.1.1.21, 1.1.1.139
   H+ + NADH + alpha-D-Galactose <-> NAD + Dulcose  (cytosol)

17. galactitol:NADP+ 1-oxidoreductase, EC 1.1.1.21, 1.1.1.139
   H+ + NADPH + beta D-Galactose <-> NADP + Dulcose  (cytosol)

18. galactitol:NADP+ 1-oxidoreductase, EC 1.1.1.21, 1.1.1.139
   H+ + NADPH + alpha-D-Galactose <-> NADP + Dulcose  (cytosol)

19. xylitol:NADP+ oxidoreductase, EC 1.1.1.21, 1.1.1.139
   NADP + Xylitol <-> H+ + NADPH + alpha-D-Xylose  (cytosol)

20. xylitol:NADP+ oxidoreductase, EC 1.1.1.21, 1.1.1.139
   NADP + Xylitol <-> H+ + NADPH + beta-D-Xylose  (cytosol)

21. L-Arabitol:NAD+ 1-oxidoreductase, EC 1.1.1.21, 1.1.1.139
   NAD + L-Lyxitol <-> H+ + NADH + beta-L-Arabinose  (cytosol)

22. L-Arabitol:NADP+ 1-oxidoreductase, EC 1.1.1.21, 1.1.1.139
   NADP + L-Lyxitol <-> H+ + NADPH + beta-L-Arabinose  (cytosol)

23. L-Arabitol:NAD+ 1-oxidoreductase, EC 1.1.1.21, 1.1.1.139
   NAD + L-Lyxitol <-> H+ + NADH + alpha-L-Arabinose  (cytosol)

24. L-Arabitol:NADP+ 1-oxidoreductase, EC 1.1.1.21, 1.1.1.139
   NADP + L-Lyxitol <-> H+ + NADPH + alpha-L-Arabinose  (cytosol)

25. Propane-1,2-diol:NAD+ 1-oxidoreductase, EC 1.1.1.55
   NADP + (2S)-propane-1,2-diol <-> H+ + NADPH + L-Lactaldehyde  (cytosol)
   Genes: NZ_CP016278_1_2529221_2528169

26. Propane-1,2-diol:NAD+ 1-oxidoreductase, EC 1.1.1.21, 1.1.1.139
   NADP + (R)-1,2-Propanediol <-> H+ + NADPH + D-Lactaldehyde  (cytosol)